Carbon fixation pathways in prokaryotes - Pseudomonas putida W619
KEGG pathway ppw00720
Organism: Pseudomonas putida W619 (Prokaryotes > Bacteria > other Gammaproteobacteria > Pseudomonas)
The steps and any description are KEGG's general ones. This genome's genes are matched to them by orthology.
Class: Metabolism > Energy metabolism

[Reductive citrate cycle (Arnon-Buchanan cycle) (module M00173, partly present)]
Step 1: Acetyl-CoA => Pyruvate. Reaction R01196 or R10866. No gene is listed for this step.
Step 2: Pyruvate => Phosphoenolpyruvate. ATP + Pyruvate + H2O <=> AMP + Phosphoenolpyruvate + Orthophosphate (R00199, EC 2.7.9.2). Catalysed by pyruvate, water dikinase: PputW619_1600.
Step 3: Phosphoenolpyruvate => Oxaloacetate. Orthophosphate + Oxaloacetate <=> H2O + Phosphoenolpyruvate + CO2 (R00345, EC 4.1.1.31). Catalysed by phosphoenolpyruvate carboxylase: PputW619_4112.
- Alternative to steps 2-3: Pyruvate => Oxaloacetate. ATP + Pyruvate + HCO3- <=> ADP + Orthophosphate + Oxaloacetate (R00344, EC 6.4.1.1). Catalysed by pyruvate carboxylase subunit A: PputW619_5125; pyruvate carboxylase subunit B: PputW619_5124.
Step 4: Oxaloacetate => (S)-Malate. Reaction R00342. No gene is listed for this step.
Step 5: (S)-Malate <=> Fumarate. (S)-Malate <=> Fumarate + H2O (R01082, EC 4.2.1.2). Catalysed by fumarate hydratase, class I: PputW619_1000; fumarate hydratase, class II: PputW619_1362, PputW619_4271.
Step 6: Fumarate <=> Succinate. Quinone + Succinate <=> Hydroquinone + Fumarate (R02164, EC 1.3.5.1). Catalysed by succinate dehydrogenase flavoprotein subunit: PputW619_3514; succinate dehydrogenase iron-sulfur subunit: PputW619_3513; succinate dehydrogenase cytochrome b subunit: PputW619_3516; succinate dehydrogenase membrane anchor subunit: PputW619_3515.
Step 7: Succinate => Succinyl-CoA. ATP + Succinate + CoA <=> ADP + Orthophosphate + Succinyl-CoA (R00405, EC 6.2.1.5). Catalysed by succinyl-CoA synthetase alpha subunit: PputW619_3508; succinyl-CoA synthetase beta subunit: PputW619_3509.
Step 8: Succinyl-CoA => 2-Oxoglutarate. Reaction R01197. No gene is listed for this step.
Step 9: 2-Oxoglutarate => Isocitrate. Isocitrate + NADP+ <=> 2-Oxoglutarate + CO2 + NADPH + H+ (R00267, EC 1.1.1.42). Catalysed by isocitrate dehydrogenase: PputW619_3415, PputW619_3416.
Step 10: Isocitrate => cis-Aconitate. Isocitrate <=> cis-Aconitate + H2O (R01900, EC 4.2.1.3). Catalysed by aconitate hydratase 2 / 2-methylisocitrate dehydratase: PputW619_1780; aconitate hydratase A / 2-methylisocitrate dehydratase: PputW619_1631.
Step 11: cis-Aconitate => Citrate. Citrate <=> cis-Aconitate + H2O (R01325, EC 4.2.1.3). Catalysed by aconitate hydratase 2 / 2-methylisocitrate dehydratase: PputW619_1780; aconitate hydratase A / 2-methylisocitrate dehydratase: PputW619_1631.
Step 12: Citrate => (3S)-Citryl-CoA. Reaction R01322. No gene is listed for this step.
Step 13: (3S)-Citryl-CoA => Oxaloacetate + Acetyl-CoA. Reaction R00354. No gene is listed for this step.

[Further reactions]
- Acetyl-CoA => Malonyl-CoA. ATP + Acetyl-CoA + HCO3- <=> ADP + Orthophosphate + Malonyl-CoA (R00742, EC 6.4.1.2). Catalysed by acetyl-CoA carboxylase, biotin carboxylase subunit: PputW619_4607; acetyl-CoA carboxylase carboxyl transferase subunit alpha: PputW619_4066; acetyl-CoA carboxylase carboxyl transferase subunit beta: PputW619_1557; acetyl-CoA carboxylase biotin carboxyl carrier protein: PputW619_4606.
- Acetoacetyl-CoA => Acetyl-CoA. 2 Acetyl-CoA <=> CoA + Acetoacetyl-CoA (R00238, EC 2.3.1.9). Catalysed by acetyl-CoA C-acetyltransferase: PputW619_0803, PputW619_2050, PputW619_2196, PputW619_3456, PputW619_4582.
- 10-Formyltetrahydrofolate => 5,10-Methenyltetrahydrofolate. 5,10-Methenyltetrahydrofolate + H2O <=> 10-Formyltetrahydrofolate + H+ (R01655, EC 3.5.4.9). Catalysed by methylenetetrahydrofolate dehydrogenase (NADP+) / methenyltetrahydrofolate cyclohydrolase: PputW619_1739.
- 5,10-Methenyltetrahydrofolate => 5,10-Methylenetetrahydrofolate. 5,10-Methylenetetrahydrofolate + NADP+ <=> 5,10-Methenyltetrahydrofolate + NADPH (R01220, EC 1.5.1.5). Catalysed by methylenetetrahydrofolate dehydrogenase (NADP+) / methenyltetrahydrofolate cyclohydrolase: PputW619_1739.
- 5,10-Methylenetetrahydrofolate => 5-Methyltetrahydrofolate. 5-Methyltetrahydrofolate + NAD+ <=> 5,10-Methylenetetrahydrofolate + NADH + H+ (R07168, EC 1.5.1.54). Catalysed by methylenetetrahydrofolate reductase (NADH): PputW619_0488, PputW619_0801.
- Acetyl-CoA <=> Acetyl phosphate. Acetyl-CoA + Orthophosphate <=> CoA + Acetyl phosphate (R00230, EC 2.3.1.8). Catalysed by phosphate acetyltransferase: PputW619_4415.
- Acetate => Acetyl-CoA. ATP + Acetate + CoA <=> AMP + Diphosphate + Acetyl-CoA (R00235, EC 6.2.1.1). Catalysed by acetyl-CoA synthetase: PputW619_0731, PputW619_3458, PputW619_3776.
